One subsystem of SRR9274829.asm1 (Gibbons-Lab/2021_microbiome_course_data), a genome-scale metabolic model of an organism or community that the file does not name: 3 reactions and 2 genes.
The model file names no subsystems; reactions are grouped by the subsystem or pathway that their identifiers have in BiGG, VMH, KEGG or MetaCyc, so a group may be only a fragment of its pathway.

1. 3-Aminopropanoate 2-oxoglutarate aminotransferase
   2-Oxoglutarate + Beta-Alanine <=> L-Glutamate + Malonate semialdehyde  (cytosol)
   Genes: k141_24_49

2. MSADC
   H+ + Malonate semialdehyde <=> Acetaldehyde + CO2  (cytosol)

3. Aspartate 4-decarboxylase, EC 4.1.1.12
   L-Aspartate + H+ => L-Alanine + CO2  (cytosol)
   Genes: k141_17_19

Genes: k141_24_49, k141_17_19

Subsystem: Alanine, aspartate and glutamate metabolism